Pentose and glucuronate interconversions in Escherichia coli TW14425
Subsystem of AGORA2 Escherichia coli TW14425, a genome-scale metabolic model of Escherichia coli TW14425, version 2.01. It holds 16 reactions and 16 genes.

reaction | equation | compartment | EC | gene rule | PMID
arabinose-5-phosphate isomerase | D-ribulose 5-phosphate(2-) <-> D-Arabinose 5-phosphate | cytosol | 5.3.1.13 | TW14425_RS0109140 | -
altronate hydrolase | D-Altronate -> 2-Dehydro-3-deoxy-D-gluconate + Water | cytosol | 4.2.1.7 | TW14425_RS0109950 | -
2-dehydro-3-deoxygluconokinase | 2-Dehydro-3-deoxy-D-gluconate + ATP -> 2-Dehydro-3-deoxy-D-gluconate 6-phosphate + ADP + proton | cytosol | 2.7.1.178, 2.7.1.45 | TW14425_RS0116985 | -
L-arabinose isomerase | L-arabinose <-> L-Ribulose | cytosol | 5.3.1.4 | TW14425_RS0111090 | -
glucuronate isomerase (D-glucuronate) | D-glucuronate <-> D-Fructuronate | cytosol | 5.3.1.12 | TW14425_RS0109945 | -
Mannonate oxidoreductase | D-Mannonate + Nicotinamide adenine dinucleotide <-> D-Fructuronate + proton + Nicotinamide adenine dinucleotide - reduced | cytosol | 1.1.1.57 | TW14425_RS0121725 or TW14425_RS0100925 | -
glucuronate isomerase (D-galacturonate) | D-Galacturonate <-> D-Tagaturonate | cytosol | 5.3.1.12 | TW14425_RS0109945 | -
tagaturonate reductase | D-Altronate + Nicotinamide adenine dinucleotide <-> proton + Nicotinamide adenine dinucleotide - reduced + D-Tagaturonate | cytosol | 1.1.1.58 | TW14425_RS0101065 | -
3-keto-L-gulonate 6-phosphate decarboxylase | 3-keto-L-gulonate-6-phosphate + proton -> Carbon dioxide + L-Xylulose 5-phosphate | cytosol | 4.1.1.85 | TW14425_RS0112055 | -
L-ribulose-5-phosphate 3-epimerase | L-Ribulose 5-phosphate <-> L-Xylulose 5-phosphate | cytosol | 5.1.3.22, 5.-.-.- | 913087.3.1437_38.peg or 913087.3.2419_37.peg | -
D-mannonate hydrolyase | D-Mannonate -> 2-Dehydro-3-deoxy-D-gluconate + Water | cytosol | 4.2.1.8 | TW14425_RS0121720 | -
L-ribulose-phosphate 4-epimerase | L-Ribulose 5-phosphate <-> D-xylulose 5-phosphate(2-) | cytosol | 5.1.3.4 | TW14425_RS0111095 | -
Rhamnulokinase | ATP + L-xylulose <-> ADP + proton + L-Xylulose 1-phosphate | cytosol | 2.7.1.5 | TW14425_RS0100840 | -
xylose isomerase | aldehydo-D-xylose <-> D-xylulose | cytosol | 5.3.1.5 | TW14425_RS0117195 | -
3-Dehydro-L-gulonate:NAD+ 2-oxidoreductase | 3-dehydro-L-gulonate + Nicotinamide adenine dinucleotide phosphate <-> (4R,5S)-4,5,6-trihydroxy-2,3-dioxohexanoate + proton + Nicotinamide adenine dinucleotide phosphate - reduced | cytosol | 1.1.1.130 | TW14425_RS0117245 | -
2,3 dioxo-L-gulonate reductase | (4R,5S)-4,5,6-trihydroxy-2,3-dioxohexanoate + proton + Nicotinamide adenine dinucleotide - reduced -> 3-dehydro-L-gulonate + Nicotinamide adenine dinucleotide | cytosol | 1.1.1.- | TW14425_RS0117245 | -

Genes: TW14425_RS0117245, TW14425_RS0109140, TW14425_RS0109950, TW14425_RS0111090, TW14425_RS0116985, TW14425_RS0109945, TW14425_RS0112055, TW14425_RS0121725, TW14425_RS0100925, TW14425_RS0121720, 913087.3.1437_38.peg, 913087.3.2419_37.peg, TW14425_RS0111095, TW14425_RS0100840, TW14425_RS0101065, TW14425_RS0117195